Metabolic pathways - Pandoraea pnomenusa 3kgm (part 3 of 8)
KEGG pathway ppk01100
Organism: Pandoraea pnomenusa 3kgm (Prokaryotes > Bacteria > Betaproteobacteria > Pandoraea)
Derived from the reference map by orthology, which does not show that the pathway is active here.

Pentose phosphate pathway, non-oxidative phase, fructose-6P => ribose-5P (module M00007, complete in this genome):
(3) Sedoheptulose 7-phosphate + D-Glyceraldehyde 3-phosphate <=> D-Ribose 5-phosphate + D-Xylulose 5-phosphate (R01641, EC 2.2.1.1). Catalysed by transketolase: U875_02305.
(4) D-Xylulose 5-phosphate <=> D-Ribulose 5-phosphate. D-Ribulose 5-phosphate <=> D-Xylulose 5-phosphate (R01529, EC 5.1.3.1). Catalysed by ribulose-phosphate 3-epimerase: U875_01380.
(5) D-Ribulose 5-phosphate <=> D-Ribose 5-phosphate. D-Ribose 5-phosphate <=> D-Ribulose 5-phosphate (R01056, EC 5.3.1.6). Catalysed by ribose 5-phosphate isomerase A: U875_13580.

Arginine succinyltransferase pathway, arginine => glutamate (module M00879, complete in this genome):
(1) L-Arginine <=> N2-Succinyl-L-arginine. Succinyl-CoA + L-Arginine <=> CoA + N2-Succinyl-L-arginine (R00832, EC 2.3.1.109). Catalysed by arginine N-succinyltransferase: U875_10665.
(2) N2-Succinyl-L-arginine <=> N2-Succinyl-L-ornithine. N2-Succinyl-L-arginine + 2 H2O <=> N2-Succinyl-L-ornithine + CO2 + 2 Ammonia (R04189, EC 3.5.3.23). Catalysed by succinylarginine dihydrolase: U875_10785.
(3) N2-Succinyl-L-ornithine <=> N-Succinyl-L-glutamate 5-semialdehyde. N2-Succinyl-L-ornithine + 2-Oxoglutarate <=> N-Succinyl-L-glutamate 5-semialdehyde + L-Glutamate (R04217, EC 2.6.1.81). Catalysed by succinylornithine aminotransferase: U875_10660.
(4) N-Succinyl-L-glutamate 5-semialdehyde <=> N-Succinyl-L-glutamate. N-Succinyl-L-glutamate 5-semialdehyde + NAD+ + H2O <=> N-Succinyl-L-glutamate + NADH + H+ (R05049, EC 1.2.1.71). Catalysed by succinylglutamic semialdehyde dehydrogenase: astD (U875_10780).
(5) N-Succinyl-L-glutamate <=> L-Glutamate. N-Succinyl-L-glutamate + H2O <=> L-Glutamate + Succinate (R00411, EC 3.5.1.96). Catalysed by succinylglutamate desuccinylase: U875_10775.

Molybdenum cofactor biosynthesis, GTP => molybdenum cofactor (module M00880, complete in this genome):
(1) GTP <=> (8S)-3',8-Cyclo-7,8-dihydroguanosine 5'-triphosphate. GTP + S-Adenosyl-L-methionine + Reduced acceptor <=> (8S)-3',8-Cyclo-7,8-dihydroguanosine 5'-triphosphate + 5'-Deoxyadenosine + L-Methionine + Acceptor (R09394, EC 4.1.99.22). Catalysed by GTP 3',8-cyclase: U875_03400.
(2) (8S)-3',8-Cyclo-7,8-dihydroguanosine 5'-triphosphate <=> Precursor Z. (8S)-3',8-Cyclo-7,8-dihydroguanosine 5'-triphosphate + H2O <=> Precursor Z + Diphosphate (R11372, EC 4.6.1.17). Catalysed by cyclic pyranopterin monophosphate synthase: moaC (U875_05905).
(3) Precursor Z <=> Molybdopterin. Precursor Z + 2 Thiocarboxy-[sulfur-carrier protein] <=> Molybdopterin + 2 Sulfur-carrier protein (R09395, EC 2.8.1.12). Catalysed by molybdopterin synthase catalytic subunit: U875_13255.
(4) Molybdopterin <=> Adenylated molybdopterin. ATP + Molybdopterin <=> Diphosphate + Adenylated molybdopterin (R09726, EC 2.7.7.75). Catalysed by molybdopterin adenylyltransferase: U875_15770.
(5) Adenylated molybdopterin <=> Molybdoenzyme molybdenum cofactor. Adenylated molybdopterin + Molybdate <=> Molybdoenzyme molybdenum cofactor + AMP + H2O (R09735, EC 2.10.1.1). Catalysed by molybdopterin molybdotransferase: U875_03385, U875_13265.

Adenine ribonucleotide biosynthesis, IMP => ADP,ATP (module M00049, complete in this genome):
(1) IMP <=> N6-(1,2-Dicarboxyethyl)-AMP. GTP + IMP + L-Aspartate <=> GDP + Orthophosphate + N6-(1,2-Dicarboxyethyl)-AMP (R01135, EC 6.3.4.4). Catalysed by adenylosuccinate synthase: U875_11635, U875_14430, U875_21175.
(2) N6-(1,2-Dicarboxyethyl)-AMP <=> AMP. N6-(1,2-Dicarboxyethyl)-AMP <=> Fumarate + AMP (R01083, EC 4.3.2.2). Catalysed by adenylosuccinate lyase: U875_19305.
(3) AMP <=> ADP. ATP + AMP <=> 2 ADP (R00127, EC 2.7.4.3). Catalysed by adenylate kinase: U875_04200, U875_05135.
(4) ADP <=> ATP. ATP + NDP <=> ADP + Nucleoside triphosphate (R00331, EC 2.7.4.6). Catalysed by nucleoside-diphosphate kinase: U875_14500.

CMP-KDO biosynthesis, ribulose-5P => CMP-KDO (module M00063, complete in this genome):
(1) D-Ribulose 5-phosphate <=> D-Arabinose 5-phosphate. D-Arabinose 5-phosphate <=> D-Ribulose 5-phosphate (R01530, EC 5.3.1.13). Catalysed by arabinose-5-phosphate isomerase: U875_20885.
(2) D-Arabinose 5-phosphate <=> 3-Deoxy-D-manno-octulosonate 8-phosphate. 3-Deoxy-D-manno-octulosonate 8-phosphate + Orthophosphate <=> Phosphoenolpyruvate + D-Arabinose 5-phosphate + H2O (R03254, EC 2.5.1.55). Catalysed by 2-dehydro-3-deoxyphosphooctonate aldolase (KDO 8-P synthase): U875_15280.
(3) 3-Deoxy-D-manno-octulosonate 8-phosphate <=> 3-Deoxy-D-manno-octulosonate. 3-Deoxy-D-manno-octulosonate 8-phosphate + H2O <=> 3-Deoxy-D-manno-octulosonate + Orthophosphate (R03350, EC 3.1.3.45). Catalysed by 3-deoxy-D-manno-octulosonate 8-phosphate phosphatase (KDO 8-P phosphatase): U875_20890.
(4) 3-Deoxy-D-manno-octulosonate <=> CMP-3-deoxy-D-manno-octulosonate. CTP + 3-Deoxy-D-manno-octulosonate <=> Diphosphate + CMP-3-deoxy-D-manno-octulosonate (R03351, EC 2.7.7.38). Catalysed by 3-deoxy-manno-octulosonate cytidylyltransferase (CMP-KDO synthetase): U875_04205.

Histidine degradation, histidine => N-formiminoglutamate => glutamate (module M00045, complete in this genome):
(1) L-Histidine <=> Urocanate. L-Histidine <=> Urocanate + Ammonia (R01168, EC 4.3.1.3). Catalysed by histidine ammonia-lyase: U875_11280.
(2) Urocanate <=> 4-Imidazolone-5-propanoate. 4-Imidazolone-5-propanoate <=> Urocanate + H2O (R02914, EC 4.2.1.49). Catalysed by urocanate hydratase: U875_11285.
(3) 4-Imidazolone-5-propanoate <=> N-Formimino-L-glutamate. 4-Imidazolone-5-propanoate + H2O <=> N-Formimino-L-glutamate (R02288, EC 3.5.2.7). Catalysed by imidazolonepropionase: U875_11270.
(4) N-Formimino-L-glutamate <=> N-Formyl-L-glutamate. Reaction R02286. No gene is listed for this step.
(5) N-Formyl-L-glutamate <=> L-Glutamate. Reaction R00525. No gene is listed for this step.
Alternative to steps 4-5: N-Formimino-L-glutamate <=> L-Glutamate. N-Formimino-L-glutamate + H2O <=> L-Glutamate + Formamide (R02285, EC 3.5.3.8). Catalysed by formiminoglutamase: U875_06245.

Entner-Doudoroff pathway, glucose-6P => glyceraldehyde-3P + pyruvate (module M00008, complete in this genome):
(1) beta-D-Glucose 6-phosphate <=> D-Glucono-1,5-lactone 6-phosphate. beta-D-Glucose 6-phosphate + NADP+ <=> D-Glucono-1,5-lactone 6-phosphate + NADPH + H+ (R02736, EC 1.1.1.363, 1.1.1.49). Catalysed by glucose-6-phosphate 1-dehydrogenase: U875_18150.
(2) D-Glucono-1,5-lactone 6-phosphate <=> 6-Phospho-D-gluconate. D-Glucono-1,5-lactone 6-phosphate + H2O <=> 6-Phospho-D-gluconate (R02035, EC 3.1.1.31). Catalysed by 6-phosphogluconolactonase: U875_26640.
(3) 6-Phospho-D-gluconate <=> 2-Dehydro-3-deoxy-6-phospho-D-gluconate. 6-Phospho-D-gluconate <=> 2-Dehydro-3-deoxy-6-phospho-D-gluconate + H2O (R02036, EC 4.2.1.12). Catalysed by phosphogluconate dehydratase: U875_18155, U875_19490.
(4) 2-Dehydro-3-deoxy-6-phospho-D-gluconate <=> D-Glyceraldehyde 3-phosphate + Pyruvate (R05605, EC 4.1.2.14). Catalysed by 2-dehydro-3-deoxyphosphogluconate aldolase / (4S)-4-hydroxy-2-oxoglutarate aldolase: U875_19485.

Glycine cleavage system (module M00621, complete in this genome):
(1) Glycine + Lipoylprotein <=> [Protein]-S8-aminomethyldihydrolipoyllysine + CO2 (R03425, EC 1.4.4.2). Catalysed by glycine cleavage system P protein (glycine dehydrogenase): U875_24275.
(2) [Protein]-S8-aminomethyldihydrolipoyllysine + Tetrahydrofolate <=> Dihydrolipoylprotein + 5,10-Methylenetetrahydrofolate + Ammonia (R04125, EC 2.1.2.10). Catalysed by glycine cleavage system T protein (aminomethyltransferase): U875_24265.
(3) Dihydrolipoylprotein <=> Lipoylprotein. Dihydrolipoylprotein + NAD+ <=> Lipoylprotein + NADH + H+ (R03815, EC 1.8.1.4). Catalysed by dihydrolipoyl dehydrogenase: U875_09845, U875_14380.
(4) From the substrate of step 2: Glycine + Tetrahydrofolate <=> Ammonia + 5,10-Methylenetetrahydrofolate. Glycine + Tetrahydrofolate + NAD+ <=> 5,10-Methylenetetrahydrofolate + Ammonia + CO2 + NADH + H+ (R01221, EC 1.4.1.27). Catalysed by glycine cleavage system P protein (glycine dehydrogenase): U875_24275; dihydrolipoyl dehydrogenase: U875_09845, U875_14380; glycine cleavage system T protein (aminomethyltransferase): U875_24265; glycine cleavage system H protein: U875_24270.

Leucine biosynthesis, 2-oxoisovalerate => 2-oxoisocaproate (module M00432, complete in this genome):
(1) 3-Methyl-2-oxobutanoic acid + Acetyl-CoA <=> alpha-Isopropylmalate. alpha-Isopropylmalate + CoA <=> Acetyl-CoA + 3-Methyl-2-oxobutanoic acid + H2O (R01213, EC 2.3.3.13). Catalysed by 2-isopropylmalate synthase: U875_09015, U875_20230.
(2) alpha-Isopropylmalate => (2R,3S)-3-Isopropylmalate. alpha-Isopropylmalate <=> 2-Isopropylmaleate + H2O (R03968, EC 4.2.1.33). Catalysed by 3-isopropylmalate/(R)-2-methylmalate dehydratase large subunit: U875_07015, U875_07850, U875_14885; 3-isopropylmalate/(R)-2-methylmalate dehydratase small subunit: U875_07855, U875_14875. Then: (2R,3S)-3-Isopropylmalate <=> 2-Isopropylmaleate + H2O (R04001, EC 4.2.1.33). Catalysed by 3-isopropylmalate/(R)-2-methylmalate dehydratase large subunit: U875_07015, U875_07850, U875_14885; 3-isopropylmalate/(R)-2-methylmalate dehydratase small subunit: U875_07855, U875_14875.
(3) (2R,3S)-3-Isopropylmalate <=> 4-Methyl-2-oxopentanoate. (2R,3S)-3-Isopropylmalate + NAD+ <=> (2S)-2-Isopropyl-3-oxosuccinate + NADH + H+ (R04426, EC 1.1.1.85). Catalysed by 3-isopropylmalate dehydrogenase: U875_14870. Then: 4-Methyl-2-oxopentanoate + CO2 <=> (2S)-2-Isopropyl-3-oxosuccinate (R01652). Non-enzymatic.

Fatty acid biosynthesis, initiation (module M00082, complete in this genome):
(1) Acetyl-CoA <=> Malonyl-CoA. ATP + Acetyl-CoA + HCO3- <=> ADP + Orthophosphate + Malonyl-CoA (R00742, EC 6.4.1.2). Catalysed by acetyl-CoA carboxylase, biotin carboxylase subunit: U875_00895, U875_02170; acetyl-CoA carboxylase carboxyl transferase subunit alpha: U875_14725; acetyl-CoA carboxylase carboxyl transferase subunit beta: U875_14830; acetyl-CoA carboxylase biotin carboxyl carrier protein: U875_02175.
(2) Malonyl-CoA <=> Malonyl-[acyl-carrier protein]. Malonyl-CoA + Acyl-carrier protein <=> CoA + Malonyl-[acyl-carrier protein] (R01626, EC 2.3.1.39). Catalysed by [acyl-carrier-protein] S-malonyltransferase: U875_03460.
(3) From the substrate of step 1: Acetyl-CoA <=> Acetyl-[acyl-carrier protein]. Reaction R01624. No gene is listed for this step.
(4) Acetyl-[acyl-carrier protein] + Malonyl-[acyl-carrier protein] <=> Acetoacetyl-[acp]. Reaction R04355 (U875_03475), as in step 1 of module M00083.
Alternative to steps 3-4: Acetyl-CoA + Malonyl-[acyl-carrier protein] <=> Acetoacetyl-[acp]. Acetyl-CoA + Malonyl-[acyl-carrier protein] <=> Acetoacetyl-[acp] + CoA + CO2 (R10707, EC 2.3.1.180). Catalysed by 3-oxoacyl-[acyl-carrier-protein] synthase III: U875_03455.

dTDP-L-Rha biosynthesis, Glc-1P => dTDP-L-Rha (module M00793, complete in this genome):
(1) D-Glucose 1-phosphate <=> dTDP-glucose. dTTP + D-Glucose 1-phosphate <=> Diphosphate + dTDP-glucose (R02328, EC 2.7.7.24). Catalysed by glucose-1-phosphate thymidylyltransferase: U875_04740.
(2) dTDP-glucose <=> dTDP-4-oxo-6-deoxy-D-glucose. dTDP-glucose <=> dTDP-4-oxo-6-deoxy-D-glucose + H2O (R06513, EC 4.2.1.46). Catalysed by dTDP-glucose 4,6-dehydratase: U875_04735.
(3) dTDP-4-oxo-6-deoxy-D-glucose <=> dTDP-4-dehydro-beta-L-rhamnose (R06514, EC 5.1.3.13). Catalysed by dTDP-4-dehydrorhamnose 3,5-epimerase: U875_04745.
(4) dTDP-4-dehydro-beta-L-rhamnose <=> dTDP-L-rhamnose. dTDP-L-rhamnose + NADP+ <=> dTDP-4-dehydro-beta-L-rhamnose + NADPH + H+ (R02777, EC 1.1.1.133). Catalysed by dTDP-4-dehydrorhamnose reductase: U875_13730, U875_24525.

Lipoic acid biosynthesis, plants and bacteria, octanoyl-ACP => dihydrolipoyl-E2/H (module M00881, complete in this genome):
(1) Octanoyl-[acp] <=> [Lipoyl-carrier protein E2]-N6-octanoyl-L-lysine. Octanoyl-[acp] + Lipoyl-carrier protein E2 <=> [Lipoyl-carrier protein E2]-N6-octanoyl-L-lysine + Acyl-carrier protein (R12427, EC 2.3.1.181). Catalysed by lipoyl(octanoyl) transferase: U875_21365.
(2) [Lipoyl-carrier protein E2]-N6-octanoyl-L-lysine <=> Enzyme N6-(dihydrolipoyl)lysine. [Lipoyl-carrier protein E2]-N6-octanoyl-L-lysine + [Fe-S] cluster scaffold protein carrying a [4Fe-4S]2+ cluster + 2 S-Adenosyl-L-methionine + 2 Reduced [2Fe-2S] ferredoxin + 8 H+ <=> Enzyme N6-(dihydrolipoyl)lysine + [Fe-S] cluster scaffold protein + 2 Hydrogen sulfide + 4 Fe2+ + 2 L-Methionine + 2 5'-Deoxyadenosine + 2 Oxidized [2Fe-2S] ferredoxin (R12423, EC 2.8.1.8). Catalysed by lipoyl synthase: U875_21360.
(3) From the substrate of step 1: Octanoyl-[acp] <=> [Glycine cleavage system H]-N6-octanoyl-L-lysine. Octanoyl-[acp] + Glycine cleavage system H <=> [Glycine cleavage system H]-N6-octanoyl-L-lysine + Acyl-carrier protein (R12428, EC 2.3.1.181). Catalysed by lipoyl(octanoyl) transferase: U875_21365.
(4) [Glycine cleavage system H]-N6-octanoyl-L-lysine <=> Dihydrolipoylprotein. [Glycine cleavage system H]-N6-octanoyl-L-lysine + [Fe-S] cluster scaffold protein carrying a [4Fe-4S]2+ cluster + 2 S-Adenosyl-L-methionine + 2 Reduced [2Fe-2S] ferredoxin + 8 H+ <=> Dihydrolipoylprotein + [Fe-S] cluster scaffold protein + 2 Hydrogen sulfide + 4 Fe2+ + 2 L-Methionine + 2 5'-Deoxyadenosine + 2 Oxidized [2Fe-2S] ferredoxin (R12424, EC 2.8.1.8). Catalysed by lipoyl synthase: U875_21360.

Guanine ribonucleotide degradation, GMP => Urate (module M00959, complete in this genome):
(1) GMP <=> Guanosine. GMP + H2O <=> Guanosine + Orthophosphate (R01227, EC 3.1.3.5). Catalysed by 5'-nucleotidase: U875_00805, U875_19780; 5'/3'-nucleotidase: U875_14540.
(2) Guanosine <=> Guanine. Guanosine + Orthophosphate <=> Guanine + alpha-D-Ribose 1-phosphate (R02147, EC 2.4.2.1). Catalysed by purine-nucleoside/S-methyl-5'-thioadenosine phosphorylase / adenosine deaminase: U875_10020; purine/pyrimidine-nucleoside phosphorylase: U875_04160.
(3) Guanine <=> Xanthine. Guanine + H2O <=> Xanthine + Ammonia (R01676, EC 3.5.4.3). Catalysed by guanine deaminase: U875_07065.
(4) Xanthine <=> Urate. Reaction R02103 (U875_07090, U875_07085), as in step 1 of module M00546.

UDP-MurNAc biosynthesis, anhMurNAc => UDP-MurNAc (module M00996, complete in this genome):
(1) 1,6-Anhydro-N-acetyl-beta-muramate <=> N-Acetylmuramic acid 6-phosphate. ATP + 1,6-Anhydro-N-acetyl-beta-muramate + H2O <=> ADP + N-Acetylmuramic acid 6-phosphate (R12755, EC 2.7.1.170). Catalysed by anhydro-N-acetylmuramic acid kinase: U875_19555.
(2) N-Acetylmuramic acid 6-phosphate <=> N-Acetylmuramate. N-Acetylmuramic acid 6-phosphate + H2O <=> N-Acetylmuramate + Orthophosphate (R11785, EC 3.1.3.105). Catalysed by N-acetyl-D-muramate 6-phosphate phosphatase: U875_15865.
(3) N-Acetylmuramate <=> N-Acetylmuramic acid alpha-1-phosphate. N-Acetylmuramate + ATP <=> N-Acetylmuramic acid alpha-1-phosphate + ADP (R11024, EC 2.7.1.221). Catalysed by N-acetylmuramate 1-kinase: U875_02415.
(4) N-Acetylmuramic acid alpha-1-phosphate <=> UDP-N-acetylmuramate. N-Acetylmuramic acid alpha-1-phosphate + UTP <=> UDP-N-acetylmuramate + Diphosphate (R11025, EC 2.7.7.99). Catalysed by N-acetyl-alpha-D-muramate 1-phosphate uridylyltransferase: U875_02410.

Serine biosynthesis, glycerate-3P => serine (module M00020, complete in this genome):
(1) 3-Phospho-D-glycerate <=> 3-Phosphonooxypyruvate. 3-Phospho-D-glycerate + NAD+ <=> 3-Phosphonooxypyruvate + NADH + H+ (R01513, EC 1.1.1.95). Catalysed by D-3-phosphoglycerate dehydrogenase / 2-oxoglutarate reductase: U875_23000.
(2) 3-Phosphonooxypyruvate <=> O-Phospho-L-serine. O-Phospho-L-serine + 2-Oxoglutarate <=> 3-Phosphonooxypyruvate + L-Glutamate (R04173, EC 2.6.1.52). Catalysed by phosphoserine aminotransferase: U875_17760.
(3) O-Phospho-L-serine <=> L-Serine. O-Phospho-L-serine + H2O <=> L-Serine + Orthophosphate (R00582, EC 3.1.3.3). Catalysed by phosphoserine phosphatase: U875_10080.

Phenylalanine biosynthesis, chorismate => phenylpyruvate => phenylalanine (module M00024, complete in this genome):
(1) Chorismate <=> Prephenate (R01715, EC 5.4.99.5). Catalysed by chorismate mutase / prephenate dehydratase: U875_17755.
(2) Prephenate <=> Phenylpyruvate. Prephenate <=> Phenylpyruvate + H2O + CO2 (R01373, EC 4.2.1.51, 4.2.1.91). Catalysed by cyclohexadienyl dehydratase: U875_24330; chorismate mutase / prephenate dehydratase: U875_17755.
(3) Phenylpyruvate <=> L-Phenylalanine. L-Phenylalanine + 2-Oxoglutarate <=> Phenylpyruvate + L-Glutamate (R00694, EC 2.6.1.57, 2.6.1.9). Catalysed by histidinol-phosphate aminotransferase: U875_00615, U875_14800; aromatic-amino-acid transaminase: U875_00155, U875_15470, U875_20250.

Proline biosynthesis, glutamate => proline (module M00015, complete in this genome):
(1) L-Glutamate <=> L-Glutamyl 5-phosphate. ATP + L-Glutamate <=> ADP + L-Glutamyl 5-phosphate (R00239, EC 2.7.2.11). Catalysed by glutamate 5-kinase: U875_02070.
(2) L-Glutamyl 5-phosphate <=> L-Glutamate 5-semialdehyde. L-Glutamate 5-semialdehyde + Orthophosphate + NADP+ <=> L-Glutamyl 5-phosphate + NADPH + H+ (R03313, EC 1.2.1.41). Catalysed by glutamate-5-semialdehyde dehydrogenase: U875_02350.
(3) L-Glutamate 5-semialdehyde <=> (S)-1-Pyrroline-5-carboxylate. L-Glutamate 5-semialdehyde <=> (S)-1-Pyrroline-5-carboxylate + H2O (R03314). Non-enzymatic.
(4) (S)-1-Pyrroline-5-carboxylate <=> L-Proline. L-Proline + NADP+ <=> (S)-1-Pyrroline-5-carboxylate + NADPH + H+ (R01251, EC 1.5.1.2). Catalysed by pyrroline-5-carboxylate reductase: U875_03855.

Assimilatory nitrate reduction, nitrate => ammonia (module M00531, complete in this genome):
(1) Nitrate <=> Nitrite. Nitrite + Acceptor + H2O <=> Nitrate + Reduced acceptor (R00798, EC 1.7.99.-). Catalysed by nitrate reductase / nitrite oxidoreductase, alpha subunit: narZ (U875_11400); nitrate reductase / nitrite oxidoreductase, beta subunit: narH (U875_11405); assimilatory nitrate reductase catalytic subunit: U875_05530; nitrate reductase gamma subunit: U875_11415.
(2) Nitrite <=> Ammonia. Ammonia + 3 NAD+ + 2 H2O <=> Nitrite + 3 NADH + 3 H+ (R00787, EC 1.7.1.4). Catalysed by nitrite reductase [NAD(P)H] small subunit: U875_05525; nitrite reductase [NAD(P)H] large subunit: U875_05520. Alternatively: Ammonia + 3 NADP+ + 2 H2O <=> Nitrite + 3 NADPH + 3 H+ (R00789, EC 1.7.1.4). Catalysed by nitrite reductase [NAD(P)H] small subunit: U875_05525; nitrite reductase [NAD(P)H] large subunit: U875_05520.

Phosphatidylethanolamine (PE) biosynthesis, PA => PS => PE (module M00093, complete in this genome):
(1) Phosphatidate <=> CDP-diacylglycerol. CTP + Phosphatidate <=> Diphosphate + CDP-diacylglycerol (R01799, EC 2.7.7.41). Catalysed by phosphatidate cytidylyltransferase: U875_13020.
(2) CDP-diacylglycerol <=> Phosphatidylserine. CDP-diacylglycerol + L-Serine <=> CMP + Phosphatidylserine (R01800, EC 2.7.8.8). Catalysed by CDP-diacylglycerol---serine O-phosphatidyltransferase: U875_09005.
(3) Phosphatidylserine <=> Phosphatidylethanolamine. Phosphatidylserine <=> Phosphatidylethanolamine + CO2 (R02055, EC 4.1.1.65). Catalysed by phosphatidylserine decarboxylase: U875_09000, U875_11330, U875_16885.

Arginine biosynthesis, ornithine => arginine (module M00844, complete in this genome):
(1) Carbamoyl phosphate + L-Ornithine <=> L-Citrulline. Carbamoyl phosphate + L-Ornithine <=> Orthophosphate + L-Citrulline (R01398, EC 2.1.3.3). Catalysed by ornithine carbamoyltransferase: U875_04165.
(2) L-Citrulline + L-Aspartate <=> N-(L-Arginino)succinate. ATP + L-Citrulline + L-Aspartate <=> AMP + Diphosphate + N-(L-Arginino)succinate (R01954, EC 6.3.4.5). Catalysed by argininosuccinate synthase: U875_21955.
(3) N-(L-Arginino)succinate <=> L-Arginine + Fumarate. N-(L-Arginino)succinate <=> Fumarate + L-Arginine (R01086, EC 4.3.2.1). Catalysed by argininosuccinate lyase: U875_17485, U875_19935.

Glutathione biosynthesis, glutamate => glutathione (module M00118, complete in this genome):
(1) L-Glutamate <=> gamma-L-Glutamyl-L-cysteine. ATP + L-Glutamate + L-Cysteine <=> ADP + Orthophosphate + gamma-L-Glutamyl-L-cysteine (R00894, EC 6.3.2.2). Catalysed by glutamate---cysteine ligase: U875_09780, U875_21270; glutamate---cysteine ligase / carboxylate-amine ligase: U875_23635.
(2) gamma-L-Glutamyl-L-cysteine <=> Glutathione. ATP + gamma-L-Glutamyl-L-cysteine + Glycine <=> ADP + Orthophosphate + Glutathione (R00497, EC 6.3.2.3). Catalysed by glutathione synthase: U875_21260.

Benzene degradation, benzene => catechol (module M00548, complete in this genome):
(1) Benzene <=> Phenol. Benzene + Oxygen + NADH + H+ <=> Phenol + NAD+ + H2O (R10042, EC 1.14.13.244). Catalysed by phenol/toluene 2-monooxygenase (NADH) P3/A3: U875_01935; phenol/toluene 2-monooxygenase (NADH) P1/A1: U875_01945; phenol/toluene 2-monooxygenase (NADH) P2/A2: U875_01940; phenol/toluene 2-monooxygenase (NADH) P4/A4: U875_01930; phenol/toluene 2-monooxygenase (NADH) P5/A5: U875_01925; phenol/toluene 2-monooxygenase (NADH) P0/A0: U875_01950.
(2) Phenol <=> Catechol. Phenol + Oxygen + NADH + H+ <=> Catechol + NAD+ + H2O (R10043, EC 1.14.13.244). Catalysed by phenol/toluene 2-monooxygenase (NADH) P3/A3: U875_01935; phenol/toluene 2-monooxygenase (NADH) P1/A1: U875_01945; phenol/toluene 2-monooxygenase (NADH) P2/A2: U875_01940; phenol/toluene 2-monooxygenase (NADH) P4/A4: U875_01930; phenol/toluene 2-monooxygenase (NADH) P5/A5: U875_01925; phenol/toluene 2-monooxygenase (NADH) P0/A0: U875_01950.

Salicylate degradation, salicylate => gentisate (module M00638, complete in this genome):
(1) Salicylate <=> 2,5-Dihydroxybenzoate. Salicylate + NADH + Oxygen + H+ <=> 2,5-Dihydroxybenzoate + NAD+ + H2O (R07709, EC 1.14.13.172). Catalysed by naphthalene 1,2-dioxygenase ferredoxin component: U875_04305; naphthalene 1,2-dioxygenase ferredoxin reductase component: U875_04290; salicylate 5-hydroxylase large subunit: U875_04295; salicylate 5-hydroxylase small subunit: U875_04300. Alternatively: Salicylate + NADPH + Oxygen + H+ <=> 2,5-Dihydroxybenzoate + NADP+ + H2O (R07710, EC 1.14.13.172). Catalysed by naphthalene 1,2-dioxygenase ferredoxin component: U875_04305; naphthalene 1,2-dioxygenase ferredoxin reductase component: U875_04290; salicylate 5-hydroxylase large subunit: U875_04295; salicylate 5-hydroxylase small subunit: U875_04300.

Proline degradation, proline => glutamate (module M00970, complete in this genome):
(1) L-Proline <=> (S)-1-Pyrroline-5-carboxylate. L-Proline + Quinone <=> (S)-1-Pyrroline-5-carboxylate + Hydroquinone (R01253, EC 1.5.5.2). Catalysed by RHH-type transcriptional regulator, proline utilization regulon repressor / proline dehydrogenase / delta 1-pyrroline-5-carboxylate dehydrogenase: putA (U875_24305).
(2) (S)-1-Pyrroline-5-carboxylate <=> L-Glutamate 5-semialdehyde. L-Glutamate 5-semialdehyde <=> (S)-1-Pyrroline-5-carboxylate + H2O (R03314). Non-enzymatic.
(3) L-Glutamate 5-semialdehyde <=> L-Glutamate. L-Glutamate 5-semialdehyde + NADP+ + H2O <=> L-Glutamate + NADPH + H+ (R13148, EC 1.2.1.88). Catalysed by RHH-type transcriptional regulator, proline utilization regulon repressor / proline dehydrogenase / delta 1-pyrroline-5-carboxylate dehydrogenase: putA.

Pentose phosphate pathway (Pentose phosphate cycle) (module M00004, partly present):
(1) beta-D-Glucose 6-phosphate <=> D-Glucono-1,5-lactone 6-phosphate. Reaction R02736 (U875_18150), as in step 1 of module M00008. Alternatively: beta-D-Glucose 6-phosphate + NAD+ <=> D-Glucono-1,5-lactone 6-phosphate + NADH + H+ (R10907, EC 1.1.1.363). Catalysed by glucose-6-phosphate 1-dehydrogenase: U875_18150.
(2) D-Glucono-1,5-lactone 6-phosphate <=> 6-Phospho-D-gluconate. Reaction R02035 (U875_26640), as in step 2 of module M00008.
(3) 6-Phospho-D-gluconate <=> D-Ribulose 5-phosphate. Reaction R01528 or R10221. No gene is listed for this step.
(4) D-Ribulose 5-phosphate <=> D-Xylulose 5-phosphate. Reaction R01529 (U875_01380), as in step 4 of module M00007.
(5) From the product of step 3: D-Ribulose 5-phosphate <=> D-Ribose 5-phosphate. Reaction R01056 (U875_13580), as in step 5 of module M00007.
(6) D-Ribose 5-phosphate + D-Xylulose 5-phosphate <=> Sedoheptulose 7-phosphate + D-Glyceraldehyde 3-phosphate. Reaction R01641 (U875_02305), as in step 3 of module M00007.
(7) Sedoheptulose 7-phosphate + D-Glyceraldehyde 3-phosphate <=> D-Erythrose 4-phosphate + D-Fructose 6-phosphate. Reaction R08575 (U875_13585), as in step 2 of module M00007.
(8) D-Erythrose 4-phosphate + D-Xylulose 5-phosphate <=> D-Fructose 6-phosphate + D-Glyceraldehyde 3-phosphate. Reaction R01067 (U875_02305), as in step 1 of module M00007.
(9) D-Fructose 6-phosphate <=> alpha-D-Glucose 6-phosphate. alpha-D-Glucose 6-phosphate <=> D-Fructose 6-phosphate (R13199, EC 5.3.1.9). Catalysed by glucose-6-phosphate isomerase: U875_10450.
(10) alpha-D-Glucose 6-phosphate <=> beta-D-Glucose 6-phosphate (R02739, EC 5.3.1.9). Catalysed by glucose-6-phosphate isomerase: U875_10450.

Methionine biosynthesis, aspartate => homoserine => methionine (module M00017, partly present):
(1) L-Aspartate <=> 4-Phospho-L-aspartate. Reaction R00480 (U875_14715), as in step 1 of module M00016.
(2) 4-Phospho-L-aspartate <=> L-Aspartate 4-semialdehyde. Reaction R02291 (U875_14865), as in step 2 of module M00016.
(3) L-Aspartate 4-semialdehyde <=> L-Homoserine. Reaction R01773 (U875_13275), as in step 3 of module M00018. Alternatively: Reaction R01775 (U875_13275), as in step 3 of module M00018.
(4) L-Homoserine <=> O-Succinyl-L-homoserine. Succinyl-CoA + L-Homoserine <=> CoA + O-Succinyl-L-homoserine (R01777, EC 2.3.1.46). Catalysed by homoserine O-acetyltransferase/O-succinyltransferase: metX (U875_22370).
(5) O-Succinyl-L-homoserine <=> L-Cystathionine. Reaction R03260. No gene is listed for this step.
(6) From the product of step 3: L-Homoserine <=> O-Phospho-L-homoserine. Reaction R01771 (U875_07945), as in step 4 of module M00018.
(7) O-Phospho-L-homoserine <=> L-Cystathionine. Reaction R13363. No gene is listed for this step.
(8) L-Cystathionine <=> L-Homocysteine. L-Cystathionine + H2O <=> L-Homocysteine + Ammonia + Pyruvate (R01286, EC 4.4.1.13). Catalysed by cysteine-S-conjugate beta-lyase: U875_10065, U875_23365.
(9) L-Homocysteine <=> L-Methionine. 5-Methyltetrahydrofolate + L-Homocysteine <=> Tetrahydrofolate + L-Methionine (R00946, EC 2.1.1.13). Catalysed by 5-methyltetrahydrofolate--homocysteine methyltransferase: U875_21540. Alternatively: 5-Methyltetrahydropteroyltri-L-glutamate + L-Homocysteine <=> Tetrahydropteroyltri-L-glutamate + L-Methionine (R04405, EC 2.1.1.14). Catalysed by 5-methyltetrahydropteroyltriglutamate--homocysteine methyltransferase: U875_12155.

Heme biosynthesis, plants and bacteria, glutamate => heme (module M00121, partly present):
(1) L-Glutamate <=> L-Glutamyl-tRNA(Glu). tRNA(Glu) + L-Glutamate + ATP <=> L-Glutamyl-tRNA(Glu) + Diphosphate + AMP (R05578, EC 6.1.1.17). Catalysed by glutamyl-tRNA synthetase: U875_14775.
(2) L-Glutamyl-tRNA(Glu) <=> (S)-4-Amino-5-oxopentanoate. L-Glutamyl-tRNA(Glu) + NADPH + H+ <=> (S)-4-Amino-5-oxopentanoate + tRNA(Glu) + NADP+ (R04109, EC 1.2.1.70). Catalysed by glutamyl-tRNA reductase: U875_01220.
(3) (S)-4-Amino-5-oxopentanoate <=> 5-Aminolevulinate. 5-Aminolevulinate <=> (S)-4-Amino-5-oxopentanoate (R02272, EC 5.4.3.8). Catalysed by glutamate-1-semialdehyde 2,1-aminomutase: U875_18190.
(4) 5-Aminolevulinate <=> Porphobilinogen. 2 5-Aminolevulinate <=> Porphobilinogen + 2 H2O (R00036, EC 4.2.1.24). Catalysed by porphobilinogen synthase: U875_00380.
(5) Porphobilinogen <=> Hydroxymethylbilane. 4 Porphobilinogen + H2O <=> Hydroxymethylbilane + 4 Ammonia (R00084, EC 2.5.1.61). Catalysed by hydroxymethylbilane synthase: U875_17470.
(6) Hydroxymethylbilane <=> Uroporphyrinogen III. Reaction R03165. No gene is listed for this step.
(7) Uroporphyrinogen III <=> Coproporphyrinogen III. Uroporphyrinogen III <=> Coproporphyrinogen III + 4 CO2 (R03197, EC 4.1.1.37). Catalysed by uroporphyrinogen decarboxylase: U875_24325.
(8) Coproporphyrinogen III <=> Protoporphyrinogen IX. Coproporphyrinogen III + Oxygen <=> Protoporphyrinogen IX + 2 CO2 + 2 H2O (R03220, EC 1.3.3.3). Catalysed by coproporphyrinogen III oxidase: U875_04800. Alternatively: Coproporphyrinogen III + 2 S-Adenosyl-L-methionine <=> Protoporphyrinogen IX + 2 CO2 + 2 L-Methionine + 2 5'-Deoxyadenosine (R06895, EC 1.3.98.3). Catalysed by oxygen-independent coproporphyrinogen III oxidase: U875_22965.
(9) Protoporphyrinogen IX <=> Protoporphyrin. Protoporphyrinogen IX + 3 Acceptor <=> Protoporphyrin + 3 Reduced acceptor (R12605, EC 1.3.99.-). Catalysed by protoporphyrinogen IX oxidase: U875_00185, U875_19510.
(10) Protoporphyrin <=> Heme. Reaction R00310. No gene is listed for this step.

Reductive citrate cycle (Arnon-Buchanan cycle) (module M00173, partly present):
(1) Acetyl-CoA <=> Pyruvate. Reaction R01196 or R10866. No gene is listed for this step.
(2) Pyruvate <=> Phosphoenolpyruvate. ATP + Pyruvate + H2O <=> AMP + Phosphoenolpyruvate + Orthophosphate (R00199, EC 2.7.9.2). Catalysed by pyruvate, water dikinase: U875_12960.
(3) Phosphoenolpyruvate <=> Oxaloacetate. Orthophosphate + Oxaloacetate <=> H2O + Phosphoenolpyruvate + CO2 (R00345, EC 4.1.1.31). Catalysed by phosphoenolpyruvate carboxylase: U875_17475.
(4) Oxaloacetate <=> (S)-Malate. Reaction R00342 (U875_14925), as in step 10 of module M00009.
(5) (S)-Malate <=> Fumarate. Reaction R01082 (U875_19180, U875_23755), as in step 9 of module M00009.
(6) Fumarate <=> Succinate. Reaction R02164 (U875_14905, sdhB, U875_14915, U875_14910), as in step 8 of module M00009.
(7) Succinate <=> Succinyl-CoA. Reaction R00405 (U875_02710, sucC), as in step 7 of module M00009.
(8) Succinyl-CoA <=> 2-Oxoglutarate. Reaction R01197. No gene is listed for this step.
(9) 2-Oxoglutarate <=> Isocitrate. Reaction R00267 (U875_04265, U875_07315), as in step 3 of module M00009.
(10) Isocitrate <=> cis-Aconitate. Reaction R01900 (U875_08645, acnA), as in step 2 of module M00009.
(11) cis-Aconitate <=> Citrate. Reaction R01325 (U875_08645, acnA), as in step 2 of module M00009.
(12) Citrate <=> (3S)-Citryl-CoA. Reaction R01322. No gene is listed for this step.
(13) (3S)-Citryl-CoA <=> Oxaloacetate + Acetyl-CoA. Reaction R00354. No gene is listed for this step.

Photorespiration (module M00532, partly present):
(1) D-Ribulose 1,5-bisphosphate <=> 2-Phosphoglycolate + 3-Phospho-D-glycerate. Reaction R03140. No gene is listed for this step.
(2) 2-Phosphoglycolate <=> Glycolate. 2-Phosphoglycolate + H2O <=> Glycolate + Orthophosphate (R01334, EC 3.1.3.18). Catalysed by phosphoglycolate phosphatase: U875_01375, U875_03415.
(3) Glycolate + Oxygen <=> Glyoxylate + Hydrogen peroxide (R00475, EC 1.1.3.15). Catalysed by glycolate dehydrogenase FAD-linked subunit: U875_03320, U875_03890; glycolate dehydrogenase FAD-binding subunit: glcE (U875_03315), glcE (U875_03880); glycolate dehydrogenase iron-sulfur subunit: glcF (U875_03310).
(4) Hydrogen peroxide => Oxygen. 2 Hydrogen peroxide <=> Oxygen + 2 H2O (R00009, EC 1.11.1.6). Catalysed by catalase: U875_01665, U875_19250, U875_22020.
(5) From the product of step 3: Glyoxylate + L-Glutamate <=> 2-Oxoglutarate + Glycine. Glycine + 2-Oxoglutarate <=> Glyoxylate + L-Glutamate (R00372, EC 2.6.1.44, 2.6.1.-). Catalysed by alanine-glyoxylate transaminase / serine-glyoxylate transaminase / serine-pyruvate transaminase: U875_06480; 2-aminoadipate transaminase: U875_15580, U875_20570.
Alternative to step 5: Glyoxylate <=> Glycine. L-Alanine + Glyoxylate <=> Pyruvate + Glycine (R00369, EC 2.6.1.44, 2.6.1.-). Catalysed by alanine-glyoxylate transaminase / serine-glyoxylate transaminase / serine-pyruvate transaminase: U875_06480; 2-aminoadipate transaminase: U875_15580, U875_20570.
(6) Glycine <=> L-Serine. 5,10-Methylenetetrahydrofolate + Glycine + H2O <=> Tetrahydrofolate + L-Serine (R00945, EC 2.1.2.1). Catalysed by glycine hydroxymethyltransferase: glyA (U875_06815).
(7) L-Serine + Glyoxylate <=> Hydroxypyruvate + Glycine (R00588, EC 2.6.1.45). Catalysed by alanine-glyoxylate transaminase / serine-glyoxylate transaminase / serine-pyruvate transaminase: U875_06480.
(8) Hydroxypyruvate <=> D-Glycerate. D-Glycerate + NAD+ <=> Hydroxypyruvate + NADH + H+ (R01388, EC 1.1.1.81). Catalysed by glyoxylate/hydroxypyruvate/2-ketogluconate reductase: U875_03370; glyoxylate/hydroxypyruvate reductase: U875_08120, U875_21725. Alternatively: D-Glycerate + NADP+ <=> Hydroxypyruvate + NADPH + H+ (R01392, EC 1.1.1.79, 1.1.1.81). Catalysed by glyoxylate/hydroxypyruvate/2-ketogluconate reductase: U875_03370; glyoxylate/hydroxypyruvate reductase: U875_08120, U875_21725.
(9) D-Glycerate <=> 3-Phospho-D-glycerate. Reaction R01514. No gene is listed for this step.
(10) From the product of step 7: Glycine <=> Ammonia. Reaction R01221 (U875_24275, U875_09845, U875_14380, U875_24265, U875_24270), as in step 4 of module M00621.

Ubiquinone biosynthesis, prokaryotes, chorismate (+ polyprenyl-PP) => ubiquinol (module M00117, partly present):
(1) Chorismate <=> 4-Hydroxybenzoate. Reaction R01302. No gene is listed for this step.
